AGORA 1.03 Pseudoramibacter alactolyticus ATCC 23263: Glutathione metabolism
Organism: Pseudoramibacter alactolyticus ATCC 23263
4 reactions and 5 genes.

reaction | equation | compartment | EC | gene rule | PMID
AMPTASECG: Alanyl Aminopeptidase (Cys-Gly) | L-cysteinylglycine + H2O → L-cysteine + Glycine | cytosol | 3.4.11.1, 3.4.11.2, 3.4.11.23 | g.3589.peg.2313 or (g.3589.peg.68 or g.3589.peg.2450) | -
GLUCYS: Gamma-Glutamylcysteine Synthetase | ATP + L-cysteine + L-glutamate(1-) → ADP + gamma-L-Glutamyl-L-cysteine + H+ + phosphate | cytosol | 6.3.2.2 | g.3589.peg.585 | -
GTHS: Glutathione Synthetase | ATP + gamma-L-Glutamyl-L-cysteine + Glycine → ADP + Reduced glutathione + H+ + phosphate | cytosol | 6.3.2.3 | g.3589.peg.585 | -
GTHP: Glutathione Peroxidase | 2 Reduced glutathione + Hydrogen peroxide → Oxidized glutathione + 2 H2O | cytosol | - | g.3589.peg.1962 or g.3589.peg.1962 | -